# Cardiolipin Biosynthesis CL(11:0/i-16:0/18:0/18:0) (SMP0188189)

Organism: Homo sapiens
Category: Metabolite Pathway / Metabolic

## Reactions among these elements
1. Dihydroxyacetone phosphate + NADH => Glycerol 3-phosphate + NAD; enzyme: Glycerol-3-phosphate dehydrogenase [NAD(+)], cytoplasmic (GPD1)

## Proteins
Glycerol-3-phosphate dehydrogenase [NAD(+)], cytoplasmic (GPD1, P21695); 1-Acyl-sn-glycerol-3-phosphate acyltransferase epsilon (AGPAT5, Q9NUQ2); Phosphatidate cytidylyltransferase 2 (CDS2, O95674); CDP-diacylglycerol--glycerol-3-phosphate 3-phosphatidyltransferase, mitochondrial (PGS1, Q32NB8); Phosphatidylglycerophosphatase and protein-tyrosine phosphatase 1 (PTPMT1, Q8WUK0); Cardiolipin synthase (CRLS1, Q9UJA2); Glycerol-3-phosphate acyltransferase

## Genes in the diagram
GPAM

## Metabolites
CDP-DG(18:0/18:0); Coenzyme A; Cytidine monophosphate; Cytidine triphosphate; Dihydroxyacetone phosphate; Glycerol 3-phosphate; Hydrogen Ion; Isohexadecanoyl-CoA; NAD; NADH; PG(16:0/16:0); Phosphate; Pyrophosphate; Undecanoyl-CoA; Water

## Summary
Cardiolipin (CL) is an important component of the inner mitochondrial membrane where it constitutes about 20% of the total lipid composition. It is essential for the optimal function of numerous enzymes that are involved in mitochondrial energy metabolism (Wikipedia). Cardiolipin biosynthesis occurs mainly in the mitochondria, but there also exists an alternative synthesis route for CDP-diacylglycerol that takes place in the endoplasmic reticulum. This second route may supplement this pathway. All membrane-localized enzymes are coloured dark green in the image. First, dihydroxyacetone phosphate (or glycerone phosphate) from glycolysis is used by the cytosolic enzyme glycerol-3-phosphate dehydrogenase [NAD(+)] to synthesize sn-glycerol 3-phosphate. Second, the mitochondrial outer membrane enzyme glycerol-3-phosphate acyltransferase esterifies an acyl-group to the sn-1 position of sn-glycerol 3-phosphate to form 1-acyl-sn-glycerol 3-phosphate (lysophosphatidic acid or LPA). Third, the enzyme 1-acyl-sn-glycerol-3-phosphate acyltransferase converts LPA into phosphatidic acid (PA or 1,2-diacyl-sn-glycerol 3-phosphate) by esterifying an acyl-group to the sn-2 position of the glycerol backbone. PA is then transferred to the inner mitochondrial membrane to continue cardiolipin synthesis. Fourth, magnesium-dependent phosphatidate cytidylyltransferase catalyzes the conversion of PA into CDP-diacylglycerol. Fifth, CDP-diacylglycerol--glycerol-3-phosphate 3-phosphatidyltransferase synthesizes phosphatidylglycerophosphate (PGP). Sixth, phosphatidylglycerophosphatase and protein-tyrosine phosphatase dephosphorylates PGP to form phosphatidylglycerol (PG). Last, cardiolipin synthase catalyzes the synthesis of cardiolipin by transferring a phosphatidyl group from a second CDP-diacylglycerol to PG. It requires a divalent metal cation cofactor.

## References
PMID 16678169, PMID 21173190, PMID 22409430, PMID 16460752, PMID 24549054, PMID 7772607, PMID 14702039, PMID 17974005